Pathway: Oxidative phosphorylation - Escherichia coli KO11FL
KEGG pathway ekf00190
Organism: Escherichia coli KO11FL (Prokaryotes > Bacteria > Enterobacteria > Escherichia)
The steps and any description are KEGG's general ones. This genome's genes are matched to them by orthology.
Class: Metabolism > Energy metabolism

## Reactions
  Succinate + Quinone => Fumarate + Hydroquinone. Quinone + Succinate <=> Hydroquinone + Fumarate (R02164, EC 1.3.5.1). Catalysed by succinate dehydrogenase flavoprotein subunit: sdhA (KO11_20135); succinate dehydrogenase iron-sulfur subunit: sdhB (KO11_20130); succinate dehydrogenase cytochrome b subunit: sdhC (KO11_20145); succinate dehydrogenase membrane anchor subunit: sdhD (KO11_20140); succinate dehydrogenase flavoprotein subunit: frdA_2 (KO11_01555); succinate dehydrogenase iron-sulfur subunit: frdB (KO11_01560); succinate dehydrogenase subunit C: frdC (KO11_01565); succinate dehydrogenase subunit D: frdD (KO11_01570).
  Ubiquinone + NADH + H+ => Ubiquinol + NAD+. Ubiquinone + NADH + H+ + 4 H+ <=> Ubiquinol + NAD+ + 4 H+ (R11945, EC 7.1.1.2). Catalysed by NADH-quinone oxidoreductase subunit A: nuoA (KO11_11260); NADH-quinone oxidoreductase subunit B: nuoB (KO11_11265); NADH-quinone oxidoreductase subunit E: nuoE (KO11_11275); NADH-quinone oxidoreductase subunit F: nuoF (KO11_11280); NADH-quinone oxidoreductase subunit G: nuoG (KO11_11285); NADH-quinone oxidoreductase subunit H: nuoH (KO11_11290); NADH-quinone oxidoreductase subunit I: nuoI (KO11_11295); NADH-quinone oxidoreductase subunit J: nuoJ (KO11_11300); NADH-quinone oxidoreductase subunit K: nuoK (KO11_11305); NADH-quinone oxidoreductase subunit L: nuoL (KO11_11310); NADH-quinone oxidoreductase subunit M: nuoM (KO11_11315); NADH-quinone oxidoreductase subunit N: nuoN (KO11_11320); NADH-quinone oxidoreductase subunit C/D: nuoC (KO11_11270).

## Other genes on the map
  ndh (KO11_17175): respiratory NADH dehydrogenase 2/cupric reductase [K03885; EC 1.6.5.9]
  cyoE (KO11_21445): protoheme IX farnesyltransferase [K02257; EC 2.5.1.141]
  cyoD (KO11_21440): cytochrome o ubiquinol oxidase subunit IV [K02300]
  cyoC (KO11_21435): cytochrome o ubiquinol oxidase subunit III [K02299]
  cyoB (KO11_21430): cytochrome o ubiquinol oxidase subunit I [K02298; EC 7.1.1.3]
  cyoA (KO11_21425): cytochrome o ubiquinol oxidase subunit II [K02297; EC 7.1.1.3]
  appC (KO11_17840): cytochrome bd-II oxidase subunit 1 [K00425; EC 7.1.1.7]
  cydA (KO11_20085): cytochrome d terminal oxidase subunit 1 [K00425; EC 7.1.1.7]
  appB (KO11_17835): cytochrome bd-II oxidase subunit 2 [K00426; EC 7.1.1.7]
  cydB (KO11_20080): cytochrome d ubiquinol oxidase subunit 2 [K00426; EC 7.1.1.7]
  ybgT (KO11_20075): cyd operon protein YbgT [K00424; EC 7.1.1.7]
  KO11_17830: hypothetical protein [K22501; EC 7.1.1.7]
  atpA (KO11_03735): F0F1 ATP synthase subunit alpha [K02111; EC 7.1.2.2, 7.2.2.1]
  atpD (KO11_03725): F0F1 ATP synthase subunit beta [K02112; EC 7.1.2.2, 7.2.2.1]
  atpG (KO11_03730): F0F1 ATP synthase subunit gamma [K02115]
  atpH (KO11_03740): F0F1 ATP synthase subunit delta [K02113]
  atpC (KO11_03720): F0F1 ATP synthase subunit epsilon [K02114]
  atpB (KO11_03755): F0F1 ATP synthase subunit A [K02108]
  atpF (KO11_03745): F0F1 ATP synthase subunit B [K02109]
  atpE (KO11_03750): F0F1 ATP synthase subunit C [K02110]
  ppa (KO11_22770): inorganic pyrophosphatase [K01507; EC 3.6.1.1]
  ppk (KO11_10330): polyphosphate kinase [K00937; EC 2.7.4.1]

## Modules complete in this genome
  Fumarate reductase, prokaryotes (M00150)
  Cytochrome bd ubiquinol oxidase (M00153)
  NADH:quinone oxidoreductase, prokaryotes (M00144)
  Succinate dehydrogenase, prokaryotes (M00149)
  Cytochrome o ubiquinol oxidase (M00417)
  F-type ATPase, prokaryotes and chloroplasts (M00157)
